A KEGG organism pathway
Organism: Streptomyces griseoaurantiacus (Prokaryotes > Bacteria > Actinomycetota > Streptomyces)
The steps and any description are KEGG's general ones. This genome's genes are matched to them by orthology.
Only part of this genome's gene assignments is listed here.

[Reaction sequence 1 (genes listed for only part of it)]
1. Palmitoyl-CoA => trans-Hexadec-2-enoyl-CoA. Palmitoyl-CoA + FAD <=> trans-Hexadec-2-enoyl-CoA + FADH2 (R01279, EC 1.3.8.7). Catalysed by acyl-CoA dehydrogenase: V9K83_26200.
2. trans-Hexadec-2-enoyl-CoA <=> (S)-3-Hydroxyhexadecanoyl-CoA. (S)-3-Hydroxyhexadecanoyl-CoA <=> trans-Hexadec-2-enoyl-CoA + H2O (R04738, EC 4.2.1.17). Catalysed by enoyl-CoA hydratase: V9K83_09335.
3. (S)-3-Hydroxyhexadecanoyl-CoA <=> 3-Oxopalmitoyl-CoA. Reaction R04737.
4. 3-Oxopalmitoyl-CoA <=> Tetradecanoyl-CoA + Acetyl-CoA. Reaction R03991.
5. Tetradecanoyl-CoA => trans-Tetradec-2-enoyl-CoA. Tetradecanoyl-CoA + FAD <=> trans-Tetradec-2-enoyl-CoA + FADH2 (R03990, EC 1.3.8.7). Catalysed by acyl-CoA dehydrogenase: V9K83_26200.
6. trans-Tetradec-2-enoyl-CoA <=> (S)-3-Hydroxytetradecanoyl-CoA. (S)-3-Hydroxytetradecanoyl-CoA <=> trans-Tetradec-2-enoyl-CoA + H2O (R04740, EC 4.2.1.17). Catalysed by enoyl-CoA hydratase: V9K83_09335.
7. (S)-3-Hydroxytetradecanoyl-CoA <=> 3-Oxotetradecanoyl-CoA. Reaction R04739.
8. 3-Oxotetradecanoyl-CoA <=> Lauroyl-CoA + Acetyl-CoA. Reaction R03858.
9. Lauroyl-CoA => 2-trans-Dodecenoyl-CoA. Lauroyl-CoA + FAD <=> 2-trans-Dodecenoyl-CoA + FADH2 (R03857, EC 1.3.8.7). Catalysed by acyl-CoA dehydrogenase: V9K83_26200.
10. 2-trans-Dodecenoyl-CoA <=> (S)-3-Hydroxydodecanoyl-CoA. (S)-3-Hydroxydodecanoyl-CoA <=> 2-trans-Dodecenoyl-CoA + H2O (R04170, EC 4.2.1.17). Catalysed by enoyl-CoA hydratase: V9K83_09335.
11. (S)-3-Hydroxydodecanoyl-CoA <=> 3-Oxododecanoyl-CoA. Reaction R04741.
12. 3-Oxododecanoyl-CoA <=> Decanoyl-CoA + Acetyl-CoA. Reaction R04742.
13. Decanoyl-CoA => trans-Dec-2-enoyl-CoA. Decanoyl-CoA + FAD <=> trans-Dec-2-enoyl-CoA + FADH2 (R04754, EC 1.3.8.7). Catalysed by acyl-CoA dehydrogenase: V9K83_26200.
14. trans-Dec-2-enoyl-CoA <=> (S)-Hydroxydecanoyl-CoA. (S)-Hydroxydecanoyl-CoA <=> trans-Dec-2-enoyl-CoA + H2O (R04744, EC 4.2.1.17). Catalysed by enoyl-CoA hydratase: V9K83_09335.
15. (S)-Hydroxydecanoyl-CoA <=> 3-Oxodecanoyl-CoA. Reaction R04743.
16. 3-Oxodecanoyl-CoA <=> Octanoyl-CoA + Acetyl-CoA. Reaction R03778.
17. Octanoyl-CoA => trans-Oct-2-enoyl-CoA. Octanoyl-CoA + FAD <=> trans-Oct-2-enoyl-CoA + FADH2 (R03777, EC 1.3.8.7). Catalysed by acyl-CoA dehydrogenase: V9K83_26200.
18. trans-Oct-2-enoyl-CoA <=> (S)-3-Hydroxyoctanoyl-CoA. (S)-3-Hydroxyoctanoyl-CoA <=> trans-Oct-2-enoyl-CoA + H2O (R04746, EC 4.2.1.17). Catalysed by enoyl-CoA hydratase: V9K83_09335.
19. (S)-3-Hydroxyoctanoyl-CoA <=> 3-Oxooctanoyl-CoA. Reaction R04745.
20. 3-Oxooctanoyl-CoA <=> Hexanoyl-CoA + Acetyl-CoA. Reaction R04747.
21. Hexanoyl-CoA => trans-Hex-2-enoyl-CoA. Hexanoyl-CoA + FAD <=> trans-Hex-2-enoyl-CoA + FADH2 (R04751, EC 1.3.8.7). Catalysed by acyl-CoA dehydrogenase: V9K83_26200.
22. trans-Hex-2-enoyl-CoA <=> (S)-Hydroxyhexanoyl-CoA. (S)-Hydroxyhexanoyl-CoA <=> trans-Hex-2-enoyl-CoA + H2O (R04749, EC 4.2.1.17). Catalysed by enoyl-CoA hydratase: V9K83_09335.
23. (S)-Hydroxyhexanoyl-CoA <=> 3-Oxohexanoyl-CoA. Reaction R04748.
24. 3-Oxohexanoyl-CoA <=> Butanoyl-CoA + Acetyl-CoA. Reaction R01177.
25. Butanoyl-CoA <=> Crotonoyl-CoA. Butanoyl-CoA + FAD <=> FADH2 + Crotonoyl-CoA (R01175, EC 1.3.8.7). Catalysed by acyl-CoA dehydrogenase: V9K83_26200.
26. Crotonoyl-CoA <=> (S)-3-Hydroxybutanoyl-CoA. (S)-3-Hydroxybutanoyl-CoA <=> Crotonoyl-CoA + H2O (R03026, EC 4.2.1.17). Catalysed by enoyl-CoA hydratase: V9K83_09335.
27. (S)-3-Hydroxybutanoyl-CoA <=> Acetoacetyl-CoA. Reaction R01975.
28. Acetoacetyl-CoA <=> Acetyl-CoA. Reaction R00238.

[Further reactions]
  Acetoacetyl-[acp] => (3R)-3-Hydroxybutanoyl-[acyl-carrier protein]. (3R)-3-Hydroxybutanoyl-[acyl-carrier protein] + NADP+ <=> Acetoacetyl-[acp] + NADPH + H+ (R04533, EC 1.1.1.100). Catalysed by 3-oxoacyl-[acyl-carrier protein] reductase: V9K83_25540.
  3-Oxohexanoyl-[acp] => (3R)-3-Hydroxyhexanoyl-[acyl-carrier protein]. (3R)-3-Hydroxyhexanoyl-[acyl-carrier protein] + NADP+ <=> 3-Oxohexanoyl-[acp] + NADPH + H+ (R04953, EC 1.1.1.100). Catalysed by 3-oxoacyl-[acyl-carrier protein] reductase: V9K83_25540.
  3-Oxooctanoyl-[acp] => (3R)-3-Hydroxyoctanoyl-[acyl-carrier protein]. (3R)-3-Hydroxyoctanoyl-[acyl-carrier protein] + NADP+ <=> 3-Oxooctanoyl-[acp] + NADPH + H+ (R04536, EC 1.1.1.100). Catalysed by 3-oxoacyl-[acyl-carrier protein] reductase: V9K83_25540.
  3-Oxodecanoyl-[acp] => (3R)-3-Hydroxydecanoyl-[acyl-carrier protein]. (3R)-3-Hydroxydecanoyl-[acyl-carrier protein] + NADP+ <=> 3-Oxodecanoyl-[acp] + NADPH (R04534, EC 1.1.1.100). Catalysed by 3-oxoacyl-[acyl-carrier protein] reductase: V9K83_25540.
  3-Oxododecanoyl-[acp] => (3R)-3-Hydroxydodecanoyl-[acyl-carrier protein]. (3R)-3-Hydroxydodecanoyl-[acyl-carrier protein] + NADP+ <=> 3-Oxododecanoyl-[acp] + NADPH + H+ (R04964, EC 1.1.1.100). Catalysed by 3-oxoacyl-[acyl-carrier protein] reductase: V9K83_25540.
  3-Oxotetradecanoyl-[acp] => (3R)-3-Hydroxytetradecanoyl-[acyl-carrier protein]. (3R)-3-Hydroxytetradecanoyl-[acyl-carrier protein] + NADP+ <=> 3-Oxotetradecanoyl-[acp] + NADPH + H+ (R04566, EC 1.1.1.100). Catalysed by 3-oxoacyl-[acyl-carrier protein] reductase: V9K83_25540.
  3-Oxohexadecanoyl-[acp] => (3R)-3-Hydroxypalmitoyl-[acyl-carrier protein]. (3R)-3-Hydroxypalmitoyl-[acyl-carrier protein] + NADP+ <=> 3-Oxohexadecanoyl-[acp] + NADPH + H+ (R04543, EC 1.1.1.100). Catalysed by 3-oxoacyl-[acyl-carrier protein] reductase: V9K83_25540.
  3-Oxostearoyl-[acp] => (3R)-3-Hydroxyoctadecanoyl-[acyl-carrier protein]. 3-Oxostearoyl-[acp] + NADPH + H+ <=> (3R)-3-Hydroxyoctadecanoyl-[acyl-carrier protein] + NADP+ (R07763, EC 1.1.1.100). Catalysed by 3-oxoacyl-[acyl-carrier protein] reductase: V9K83_25540.

The pathway described above: Fatty acid metabolism - Streptomyces griseoaurantiacus
KEGG pathway sgrs01212
Class: Pathway map

[Modules complete in this genome]
  beta-Oxidation (M00087)
